Path2Models BMID000000142546: Chloroalkane and chloroalkene degradation
Organism: Rhodospirillum rubrum F11
3 reactions and 14 genes.
The model assigns no subsystems; reactions are grouped by the KEGG pathway of their KEGG reaction, so a group may be only a fragment of its pathway. Arrows are two-way because the pipeline did not curate directions.

- 2 H(+) + reduced ferredoxin + H2O + ATP + acetylene <=> oxidized ferredoxin + ADP + phosphate + ethene in the intracellular. reduced ferredoxin:acetylene oxidoreductase (ATP-hydrolysing) (EC 1.18.6.1), encoded by F11_03960 or F11_03965 or F11_04070 or F11_04075 or F11_04080 or F11_05205 or F11_05210 or F11_05215 or F11_07190 or F11_07200 or F11_07205 or F11_11665.
- H(+) + NADH(2-) + trans-3-Chloroallyl aldehyde <=> 3-chloroprop-2-en-1-ol + NAD(+) in the intracellular. trans-3-Chloro-2-propene-1-ol:NAD+ oxidoreductase (EC 1.1.1.1), encoded by F11_04795 or F11_17450.
- H(+) + NADH(2-) + cis-3-Chloroallyl aldehyde <=> cis-3-chloroprop-2-en-1-ol + NAD(+) in the intracellular. cis-3-chloro-2-propene-1-ol:NAD+ oxidoreductase (EC 1.1.1.1), encoded by F11_04795 or F11_17450.

Genes: F11_03960, F11_03965, F11_04070, F11_04075, F11_04080, F11_05205, F11_05210, F11_05215, F11_07190, F11_07200, F11_07205, F11_11665, F11_04795, F11_17450